Glutathione metabolism in an organism or community that the file does not name
Subsystem of Multi-compartment Sulcia-Zinderia-Clastoptera model (na423/symbiosis_Warburg), a genome-scale metabolic model of an organism or community that the file does not name. It holds 4 reactions.

1. CLA_GTHPi, EC 1.11.1.9
   2 Reduced glutathione + Hydrogen peroxide → Oxidized glutathione + 2 H2O  (clastoptera)

2. CLA_GGTA, EC 2.3.2.2
   Reduced glutathione + H2O → Cys-Gly + L-Glutamate  (clastoptera)

3. CLA_GCL, EC 6.3.2.2
   ATP + L-Cysteine + L-Glutamate → ADP + gamma-L-Glutamyl-L-cysteine + H+ + Phosphate  (clastoptera)

4. CLA_GTHS, EC 6.3.2.3
   ATP + gamma-L-Glutamyl-L-cysteine + Glycine → ADP + Reduced glutathione + H+ + Phosphate  (clastoptera)